De Novo Triacylglycerol Biosynthesis TG(14:0/18:1(9Z)/22:6(4Z,7Z,10Z,13Z,16Z,19Z)) (SMP0016490, PW017365)

Organism: Homo sapiens
Category: Metabolite Pathway / Metabolic

Description:
A triglyceride (TG, triacylglycerol, TAG, or triacylglyceride) is an ester derived from glycerol and three fatty acids. Triglycerides are the main constituents of body fat in humans and other animals, as well as vegetable fat. They are also present in the blood to enable the bidirectional transference of adipose fat and blood glucose from the liver, and are a major component of human skin oils. (Wikipedia) De novo biosynthesis of triglycerides is also known as the phosphatidic acid pathway, and it is mainly associated with the liver and adipose tissue. All membrane-localized enzymes are coloured dark green in the image. First, dihydroxyacetone phosphate (or glycerone phosphate) from glycolysis is used by the cytosolic enzyme glycerol-3-phosphate dehydrogenase [NAD(+)] to synthesize sn-glycerol 3-phosphate. Second, the mitochondrial outer membrane enzyme glycerol-3-phosphate acyltransferase esterifies an acyl-group to the sn-1 position of sn-glycerol 3-phosphate to form 1-acyl-sn-glycerol 3-phosphate (lysophosphatidic acid or LPA). The next three steps are localized to the endoplasmic reticulum membrane. The enzyme 1-acyl-sn-glycerol-3-phosphate acyltransferase converts LPA into phosphatidic acid (1,2-diacyl-sn-glycerol 3-phosphate) by esterifying an acyl-group to the sn-2 position of the glycerol backbone. Next, magnesium-dependent phosphatidate phosphatase catalyzes the conversion of phosphatidic acid into diacylglycerol. Last, the enzyme diacylglycerol O-acyltransferase synthesizes triacylglycerol from diacylglycerol and a fatty acyl-CoA.

Reactions:
1. NADH + Dihydroxyacetone phosphate + Hydrogen Ion => NAD + Glycerol 3-phosphate; enzyme: Glycerol-3-phosphate dehydrogenase [NAD(+)], cytoplasmic (GPD1)
2. Tetradecanoyl-CoA + Glycerol 3-phosphate => Coenzyme A + LPA(14:0/0:0); enzyme: Glycerol-3-phosphate acyltransferase 1, mitochondrial (GPAM)
3. Oleoyl-CoA + LPA(14:0/0:0) => Coenzyme A + PA(14:0/18:1(9Z)); enzyme: 1-acyl-sn-glycerol-3-phosphate acyltransferase alpha (AGPAT1)
4. Water + PA(14:0/18:1(9Z)) => DG(14:0/18:1(9Z)/0:0) + Phosphate; enzyme: Phosphatidate phosphatase LPIN1 (LPIN1)
5. Docosahexaenoyl-CoA + DG(14:0/18:1(9Z)/0:0) => Coenzyme A + TG(14:0/18:1(9Z)/22:6(4Z,7Z,10Z,13Z,16Z,19Z)); enzyme: Diacylglycerol O-acyltransferase 1 (DGAT1)

Linked pathways:
Glycolysis via Dihydroxyacetone phosphate

Proteins:
Glycerol-3-phosphate acyltransferase 1, mitochondrial (GPAM, Q9HCL2); Glycerol-3-phosphate dehydrogenase [NAD(+)], cytoplasmic (GPD1, P21695); 1-acyl-sn-glycerol-3-phosphate acyltransferase alpha (AGPAT1, Q99943); Diacylglycerol O-acyltransferase 1 (DGAT1, O75907); Phosphatidate phosphatase LPIN1 (LPIN1, Q14693)

Metabolites:
Coenzyme A; DG(14:0/18:1(9Z)/0:0); Dihydroxyacetone phosphate; Docosahexaenoyl-CoA; Glycerol 3-phosphate; Hydrogen Ion; LPA(14:0/0:0); NAD; NADH; Oleoyl-CoA; PA(14:0/18:1(9Z)); Phosphate; TG(14:0/18:1(9Z)/22:6(4Z,7Z,10Z,13Z,16Z,19Z)); Tetradecanoyl-CoA; Water

References:
PMID 18238778, PMID 21873652, PMID 16214399, PMID 8944226, PMID 24549054, PMID 7772607, PMID 14702039, PMID 17974005